One subsystem of bin_009 (David-Lee86/min-com-choc), a genome-scale metabolic model of an organism or community that the file does not name: 4 reactions.

1. L-Glutamine amidohydrolase
   L-glutamine + H2O => L-glutamate + ammonia + H+  (cytosol)

2. RXN-9386
   a tRNAGln + L-glutamate + ATP => an L-glutamyl-[tRNAGln] + AMP + diphosphate  (cytosol)

3. RXN-20082
   ATP + an L-glutamyl-[tRNAGln] => a 5-phosphooxy-L-glutamyl-[tRNAGln] + ADP  (cytosol)

4. RXN-20083
   a 5-phosphooxy-L-glutamyl-[tRNAGln] + ammonia => an L-glutaminyl-[tRNAGln] + phosphate  (cytosol)

Subsystem: glutaminyl-tRNAgln biosynthesis via transamidation